Lipopolysaccharide biosynthesis in Geobacter pickeringii
Subsystem of KBase model GCF_000817955.1, a genome-scale metabolic model of Geobacter pickeringii. It holds 18 reactions and 13 genes.
The model file names no subsystems; reactions are grouped by the subsystem or pathway that their identifiers have in BiGG, VMH, KEGG or MetaCyc, so a group may be only a fragment of its pathway.

reaction | equation | compartment | EC | gene rule | PMID
phosphoenolpyruvate:D-arabinose-5-phosphate C-(1-carboxyvinyl)transferase (phosphate-hydrolysing, 2-carboxy-2-oxoethyl-forming) | H2O + Phosphoenolpyruvate + D-Arabinose5-phosphate => Phosphate + 3-Deoxy-D-manno-octulosonate8-phosphate | cytosol | 2.5.1.55, 4.1.2.16 | GPICK_RS06140 | -
3-Deoxy-D-manno-octulosonate-8-phosphate 8-phosphohydrolase | H2O + 3-Deoxy-D-manno-octulosonate8-phosphate => Phosphate + KDO | cytosol | 3.1.3.45 | GPICK_RS06150 | -
CTP:3-deoxy-D-manno-octulosonate cytidylyltransferase | CTP + KDO => PPi + H+ + CMP-KDO | cytosol | 2.7.7.38 | GPICK_RS06130 | -
CMP-3-deoxy-D-manno-oct-2-ulosonate:(KDO)-lipid IVA 3-deoxy-D-manno-oct-2-ulosonate transferase | CMP-KDO + KDO-lipid IV(A) => CMP + H+ + kdo2-lipid iva | cytosol | 2.4.99.13 | - | -
Endotoxin Synthesis (lauroyl transferase) | kdo2-lipid iva + Dodecanoyl-ACP => Lauroyl-KDO2-lipid IV(A) + ACP | cytosol | 2.3.1.-, 2.3.1.241 | GPICK_RS15395 and GPICK_RS00400 | -
Endotoxin Synthesis (myristoyl transferase) | Lauroyl-KDO2-lipid IV(A) + Myristoyl-ACP => kdo2-lipid a + ACP | cytosol | 2.3.1.- | - | -
CMP-3-deoxy-D-manno-oct-2-ulosonate:lipid IVA 3-deoxy-D-manno-oct-2-ulosonate transferase | CMP-KDO + Lipid IV(A) => CMP + H+ + KDO-lipid IV(A) | cytosol | 2.4.99.12 | - | -
(R)-3-Hydroxytetradecanoly-[acyl-carrier-protein]:UDP-N-acetyl-glucosamine 3-O-(3-hydroxytetradecanoyl)transferase | UDP-N-acetylglucosamine + H+ + HMA => UDP-3-O-(beta-hydroxymyristoyl)-N-acetylglucosamine + ACP | cytosol | 2.3.1.129 | GPICK_RS10485 and GPICK_RS12360 | -
UDP-3-O-[(3R)-3-hydroxymyristoyl]-N-acetylglucosamine amidohydrolase | H2O + UDP-3-O-(beta-hydroxymyristoyl)-N-acetylglucosamine <=> Acetate + UDP-3-O-(beta-hydroxymyristoyl)-D-glucosamine | cytosol | 3.5.1.108 | GPICK_RS05200 and GPICK_RS03840 | -
(3R)-3-hydroxymyristoyl-[acyl-carrier protein]:UDP-3-O-[(3R)-3-hydroxymyristoyl]-alpha-D-glucosamine N-acetyltransferase | UDP-3-O-(beta-hydroxymyristoyl)-D-glucosamine + HMA => UDP-2,3-bis(3-hydroxytetradecanoyl)glucosamine + ACP | cytosol | 2.3.1.191 | GPICK_RS10495 | -
UDP-2,3-bis(3-hydroxytetradecanoyl)glucosamine:2,3-bis-(3-hydroxytetradecanoyl)-alpha-D-glucosaminyl-1-phosphate 2,3-bis(3-hydroxytetradecanoyl)-glucosaminyltransferase | UDP-2,3-bis(3-hydroxytetradecanoyl)glucosamine + Lipid X <=> UDP + Lipid A disaccharide | cytosol | 2.4.1.182 | GPICK_RS10470 | -
ATP:2,3,2',3'-tetrakis(3-hydroxytetradecanoyl)-D-glucosaminyl-beta-D-1,6-glucosaminyl-alpha-phosphate 4-O'-phosphotransferase | ATP + Lipid A disaccharide <=> ADP + H+ + Lipid IV(A) | cytosol | 2.7.1.130 | GPICK_RS10455 | -
UDP-2,3-bis[(3R)-3-hydroxymyristoyl]-alpha-D-glucosamine 2,3-bis[(3R)-3-hydroxymyristoyl]-beta-D-glucosaminyl 1-phosphate phosphohydrolase | H2O + UDP-2,3-bis(3-hydroxytetradecanoyl)glucosamine => 2 H+ + UMP + Lipid X | cytosol | 3.6.1.54 | - | -
D-glycero-beta-D-manno-heptose-7-phosphate aldose-ketose-isomerase | Sedoheptulose7-phosphate => D-Glycero-D-manno-heptose7-phosphate | cytosol | 5.3.1.28 | - | -
ATP:D-glycero-beta-D-manno-heptose 7-phosphate 1-phosphotransferase | ATP + D-Glycero-D-manno-heptose7-phosphate => ADP + H+ + D-Glycero-D-manno-heptose1-7-bisphosphate | cytosol | 2.7.1.167 | - | -
D-glycero-beta-D-manno-heptose 1,7-bisphosphate 7-phosphohydrolase | H2O + D-Glycero-D-manno-heptose1-7-bisphosphate => Phosphate + D-Glycero-D-manno-heptose1-phosphate | cytosol | 3.1.3.82 | GPICK_RS05290 | -
ATP:D-glycero-beta-D-manno-heptose 1-phosphate adenylyltransferase | ATP + D-Glycero-D-manno-heptose1-phosphate => PPi + ADP-D-glycero-D-manno-heptose | cytosol | 2.7.7.70 | - | -
ADP-D-glycero-D-manno-heptose 6-epimerase | ADP-D-glycero-D-manno-heptose => ADP-L-glycero-D-manno-heptose | cytosol | 5.1.3.20 | - | -